Aromatic Compounds Degradation, B Ketoadipate pathway in an organism or community that the file does not name
Subsystem of SRR9222181.asm1 (Gibbons-Lab/2021_microbiome_course_data), a genome-scale metabolic model of an organism or community that the file does not name. It holds 5 reactions and 2 genes.
The model file names no subsystems; reactions are grouped by the subsystem or pathway that their identifiers have in BiGG, VMH, KEGG or MetaCyc, so a group may be only a fragment of its pathway.

1. Dehydroshikimate dehydratase, EC 4.2.1.118
   3-Dehydroshikimate => 3,4-Dihydroxybenzoate + H2O  (cytosol)

2. Protocatechuate 3 4 dioxygenase, EC 1.13.11.3
   3,4-Dihydroxybenzoate + O2 => Cis,cis-Butadiene-1,2,4-tricarboxylate + 2 H+  (cytosol)

3. 3 carboxy cis cis muconate cycloisomerase, EC 5.5.1.2
   Cis,cis-Butadiene-1,2,4-tricarboxylate + H+ => 4-Carboxymuconolactone  (cytosol)
   Genes: k141_483_131

4. 3-oxoadipate enol-lactone hydrolase, EC 3.1.1.24
   5-Oxo-4,5-dihydrofuran-2-acetate + H2O => 3-Oxoadipate + H+  (cytosol)
   Genes: k141_7_73

5. 3-oxoadipate CoA-transferase, EC 2.8.3.6
   3-Oxoadipate + Succinyl-CoA => 3-Oxoadipyl-CoA + Succinate  (cytosol)

Genes: k141_483_131, k141_7_73